A KEGG organism pathway
Organism: Bacteroides fragilis NCTC 9343 (Prokaryotes > Bacteria > Bacteroidota > Bacteroides)
Projected from a reference pathway through KEGG orthologs, so not all of it need apply to this organism.

[Genes]
* rpoB (BF9343_3910): putative DNA-directed RNA polymerase beta chain [K03043; EC 2.7.7.6]
* rpoC (BF9343_3909): putative DNA-directed RNA polymerase beta' chain [K03046; EC 2.7.7.6]
* rpoA (BF9343_3871): putative DNA-directed RNA polymerase alpha chain [K03040; EC 2.7.7.6]

This pathway is RNA polymerase - Bacteroides fragilis NCTC 9343.
KEGG pathway bfs03020
Class: Genetic Information Processing > Transcription
